Cardiolipin Biosynthesis CL(a-13:0/14:0/i-16:0/25:0) (SMP0675528)

Organism: Rattus norvegicus
Category: Metabolite Pathway / Metabolic
Propagated by homology from SMP0230801

Description:
Cardiolipin (CL) is an important component of the inner mitochondrial membrane where it constitutes about 20% of the total lipid composition. It is essential for the optimal function of numerous enzymes that are involved in mitochondrial energy metabolism (Wikipedia). Cardiolipin biosynthesis occurs mainly in the mitochondria, but there also exists an alternative synthesis route for CDP-diacylglycerol that takes place in the endoplasmic reticulum. This second route may supplement this pathway. All membrane-localized enzymes are coloured dark green in the image. First, dihydroxyacetone phosphate (or glycerone phosphate) from glycolysis is used by the cytosolic enzyme glycerol-3-phosphate dehydrogenase [NAD(+)] to synthesize sn-glycerol 3-phosphate. Second, the mitochondrial outer membrane enzyme glycerol-3-phosphate acyltransferase esterifies an acyl-group to the sn-1 position of sn-glycerol 3-phosphate to form 1-acyl-sn-glycerol 3-phosphate (lysophosphatidic acid or LPA). Third, the enzyme 1-acyl-sn-glycerol-3-phosphate acyltransferase converts LPA into phosphatidic acid (PA or 1,2-diacyl-sn-glycerol 3-phosphate) by esterifying an acyl-group to the sn-2 position of the glycerol backbone. PA is then transferred to the inner mitochondrial membrane to continue cardiolipin synthesis. Fourth, magnesium-dependent phosphatidate cytidylyltransferase catalyzes the conversion of PA into CDP-diacylglycerol. Fifth, CDP-diacylglycerol--glycerol-3-phosphate 3-phosphatidyltransferase synthesizes phosphatidylglycerophosphate (PGP). Sixth, phosphatidylglycerophosphatase and protein-tyrosine phosphatase dephosphorylates PGP to form phosphatidylglycerol (PG). Last, cardiolipin synthase catalyzes the synthesis of cardiolipin by transferring a phosphatidyl group from a second CDP-diacylglycerol to PG. It requires a divalent metal cation cofactor.

References:
PMID 15057822, PMID 22673903, PMID 15489334, PMID 15632090